iHL622 (Lactobacillus_reuteri_MM41A_GEM): Nitrogen metabolism
Organism: Limosilactobacillus reuteri MM4-1A
3 reactions and 5 genes.
The model file names no subsystems; reactions are grouped by the subsystem or pathway that their identifiers have in BiGG, VMH, KEGG or MetaCyc, so a group may be only a fragment of its pathway.

- ATP + CO2 + Ammonium <-> ADP + Carbamoyl phosphate + 2 H+ in the cytosol. Carbamate kinase (EC 2.7.2.2), encoded by MBLCLPDI_00469 or MBLCLPDI_00469.
- H+ + NADH + Nitrate -> H2O + NAD+ + Nitrite in the cytosol. nitrate reductase NADH, encoded by MBLCLPDI_01103 and MBLCLPDI_01102 and MBLCLPDI_01101 and MBLCLPDI_01100.
- H+ + NADPH + Nitrate -> H2O + NADP+ + Nitrite in the cytosol. nitrate reductase NADPH, encoded by MBLCLPDI_01103 and MBLCLPDI_01102 and MBLCLPDI_01101 and MBLCLPDI_01100.